Galactose metabolism in an organism or community that the file does not name
Subsystem of SRR9205578.asm1 (Gibbons-Lab/2021_microbiome_course_data), a genome-scale metabolic model of an organism or community that the file does not name. It holds 4 reactions and 4 genes.
The model file names no subsystems; reactions are grouped by the subsystem or pathway that their identifiers have in BiGG, VMH, KEGG or MetaCyc, so a group may be only a fragment of its pathway.

reaction | equation | compartment | EC | gene rule | PMID
CT6PT | CTP + D-Tagatose 6-phosphate -> CDP + H+ + D-Tagatose 1,6-biphosphate | cytosol | - | k141_23_55 or k141_43_32 | -
GALM2: Aldose 1-epimerase (galactose) | Beta D-Galactose -> D-Galactose | cytosol | 5.1.3.3 | k141_14_67 | -
RAFGH: Raffinose galactohydrolase | H2O + Raffinose -> D-Galactose + Sucrose | cytosol | 3.2.1.22 | k141_17_130 | -
UT6PT | D-Tagatose 6-phosphate + UTP -> H+ + D-Tagatose 1,6-biphosphate + UDP | cytosol | - | k141_23_55 or k141_43_32 | -

Genes: k141_23_55, k141_43_32, k141_14_67, k141_17_130